657310.3 (emmamglass/PATHGENN): Reactions with no subsystem
Organism: Enterococcus faecalis
96 reactions and 123 genes.
The model names genes by KEGG entries, such as stc:str2006. These are probably homologs, not this organism's own genes.

- N-Acetylmuramoyl-Ala + H2O ⇌ N-Acetyl-D-muramoate + L-Alanine in the cytosol. N-Acetylmuramoyl-Ala amidohydrolase (EC 3.5.1.28), encoded by stc:str2006 or cdj:BFC22_03470 or cbol:CGC65_22710 or marr:BKP56_11540 or efl:EF62_1405 or vas:GT360_13010 or ary:ATC04_17510 or bhan:CGC63_04110 or efq:DR75_1620 or vpn:A21D_03987 or ssr:SALIVB_1124 or ene:ENT_20060 or got:AXE85_03085 or ski:D7D50_03620.
- 0.05 L-Tryptophan + 0.5 L-Alanine + 0.25 L-Arginine + 0.5 L-Asparagine + 0.5 L-Aspartate + 0.05 L-Cysteine + 0.25 L-Glutamine + 0.5 L-Glutamate + 0.5 Glycine + 0.05 L-Histidine + 0.5 L-Isoleucine + 0.5 L-Leucine + 0.5 L-Lysine + 0.25 L-Methionine + 0.5 L-Phenylalanine + 0.25 L-Proline + 0.5 L-Serine + 0.5 L-Threonine + 0.25 L-Tyrosine + 0.5 L-Valine + H2O + 20 ATP → Protein biosynthesis + 20 ADP + 20 Phosphate in the cytosol. Protein biosynthesis, no gene assigned.
- 0.4 Protein biosynthesis + 0.15 RNA transcription + 0.05 DNA replication + 0.05 Lipid + 0.2 Cell Wall polymer + 0.2 Cofactor Pool + 20 H2O + 20 ATP → Biomass + 20 ADP + 20 Phosphate in the cytosol. Biomass Reaction, no gene assigned.
- Base Q + tRNA guanine ⇌ tRNA queuine + Guanine in the cytosol. tRNA-guanine:queuine tRNA-ribosyltransferase (EC 2.4.2.29), encoded by efa:EF0896 or psf:PSE_3210.
- H2S2O3 + O-Acetyl-L-serine + trdrd ⇌ Acetate + Sulfite + L-Cysteine + trdox + H+ in the cytosol. O3-Acetyl-L-serine acetate-lyase (adding hydrogen sulfide) (EC 2.5.1.47, 2.5.1.49), encoded by tpi:TREPR_0229 or mbry:B1812_01580 or efs:EFS1_0230 or efs:EFS1_1340.
- Citrate (pro-3S)-lyase (thiol form) + ATP + Acetate ⇌ Citrate (pro-3S)-lyase (acetyl form) + PPi + AMP + H+ in the cytosol. Acetate:citrate-(pro-3S)-lyase(thiol-form) ligase (AMP-forming) (EC 6.2.1.22), encoded by efl:EF62_0381.
- Citrate ⇌ Acetate + Oxaloacetate in the cytosol. Citrate Oxaloacetate-Lyase (Forming Acetate From The Pro-S Carboxymethyl Group Of Citrate) (EC 4.1.3.6), encoded by efs:EFS1_2721 or efl:EF62_0378 or efa:EF3320.
- 3 H2O + NADP + H2S ⇌ NADPH + 5 H+ + Sulfite in the cytosol. Hydrogen Sulfide Nadp Oxidoreductase, encoded by rpc:RPC_0660 or kko:Kkor_0726 or git:C6V83_07625.
- ATP + L-Tyrosine + L-Cysteine + 1-deoxy-D-xylulose5-phosphate → 4-Hydroxy-benzylalcohol + H2O + CO2 + PPi + AMP + L-Alanine + 2 H+ + 4-Methyl-5--2-phosphoethyl-thiazole in the cytosol. thiazole phosphate synthesis, no gene assigned.
- NAD + 4-Hydroxy-benzylalcohol → NADH + H+ + p-Hydroxybenzaldehyde in the cytosol. 4-hydroxy-benzyl-alcohol dehydrogenase, no gene assigned.
- Fructoselysine 6-phosphate + H2O ⇌ D-Lysine + beta-D-Glucose 6-phosphate in the cytosol. R08125 (EC 3.5.-.-), encoded by alf:CFBP5473_24040.
- cellobiose 6-phoshate + H2O ⇌ beta-D-Glucose + beta-D-Glucose 6-phosphate in the cytosol. 6-Phospho-Beta-D-Glucosyl-(1->4)-D-Glucose 6-Phosphoglucohydrolase (EC 3.2.1.86), encoded by ene:ENT_26580 or efa:EF2597 or sof:NCTC11214_02786 or efs:EFS1_1360 or efs:EFS1_0031 or efa:EF1243 or efa:EF0291 or ene:ENT_06760 or efl:EF62_0660 or ene:ENT_27510 or efa:EF1020 or ene:ENT_08670 or acit:HPK19_13555 or efa:EF0272.
- 2 GTP ⇌ cdiGMP + 2 PPi + 2 H+ in the cytosol. Pled (EC 2.7.7.65), encoded by gba:J421_2715 or gei:GEI7407_1608 or kst:KSMBR1_1896 or mbu:Mbur_1899 or och:CES85_3907 or din:Selin_2550 or ppsc:EHS13_20670 or mzi:HWN40_09105.
- UDP-L-arabinofuranose ⇌ UDP-L-arabinose in the cytosol. Os03g0599800 protein (EC 5.4.99.30), encoded by efa:EF2487.
- D-Glucuronyl-N-acetyl-1,3-beta-D-galactosaminylproteoglycan + UDP-N-acetyl-D-galactosamine ⇌ N-Acetyl-beta-D-galactosaminyl-1,4-beta-D-glucuronyl-N-acetyl-1,3- beta-D-galactosaminylproteoglycan + UDP in the cytosol. Udp-N-Acetyl-D-Galactosamine:D-Glucuronyl-N-Acetyl-1,3-Beta-D-Galactosaminylproteoglycan Beta-1,4-N-Acetylgalactosaminyltransferase (EC 2.4.1.175), encoded by this:HZT40_01845 or this:HZT40_01820.
- N-Acetyl-beta-D-galactosaminyl-(1->4)-beta-D- glucuronosylproteoglycan + UDPglucuronate ⇌ beta-D-Glucuronosyl-(1->3)-N-acetyl-beta-D-galactosaminyl-(1->4)- beta-D-glucuronosylproteoglycan + UDP in the cytosol. Alpha-D-Glucuronate:N-Acetyl-Beta-D-Galactosaminyl-(1->4)-Beta-D-Glucuronosyl-Proteoglycan 3-Beta-Glucuronosyltransferase (EC 2.4.1.226), encoded by this:HZT40_01845 or this:HZT40_01820.
- dTDPglucose ⇌ dTDP-galactose in the cytosol. dTDPglucose 4-epimerase (EC 5.1.3.2), encoded by efs:EFS1_0493 or ene:ENT_14540.
- N-Acetyl-beta-D-glucosamine + ATP ⇌ 2-acetamido-2-deoxy-1-O-phosphonato-alpha-D-glucopyranose + ADP + H+ in the cytosol. ATP:N-acetyl-D-glucosamine 1-phosphotransferase (EC 2.7.1.162), encoded by cgrn:4412665_01849 or mro:MROS_1678.
- Adenosine 3-5-bisphosphate + H2O → Phosphate + AMP in the cytosol. 3'(2'),5'-BISPHOSPHATE-NUCLEOTIDASE-RXN (EC 3.1.3.7), encoded by csr:Cspa_c13420 or kst:KSMBR1_2007 or lps:LPST_C1108 or dal:Dalk_2742 or efs:EFS1_1197.
- NADH + H+ + Oxidized glutathione ⇌ NAD + 2 GSH in the cytosol. glutathione-disulfide reductase (EC 1.8.1.7), encoded by llm:llmg_2331 or efi:OG1RF_12519.
- Purine + Ribose 1-phosphate → Nebularine + Phosphate in the cytosol. Purine-Nucleoside:Phosphate Ribosyltransferase (EC 2.4.2.1), encoded by efa:EF0187 or ene:ENT_02560.
- Monocarboxylic acid amide + H2O ⇌ Carboxylic acid + NH3 in the cytosol. Monocarboxylic acid amide amidohydrolase (EC 3.5.1.4), encoded by lagg:B0E33_10030 or spm:spyM18_2055 or ene:ENT_23670 or efs:EFS1_2418 or vei:Veis_0353.
- S-(3-Methylbutanoyl)-dihydrolipoamide + CoA ⇌ Isovaleryl-CoA + Dihydrolipoamide in the cytosol. Dihydrolipoyllysine-Residue (2-Methylpropanoyl)Transferase, Isovaleryl-Coa Forming (EC 2.3.1.168), encoded by ene:ENT_10610.
- S-(2-Methylbutanoyl)-dihydrolipoamide + CoA ⇌ Dihydrolipoamide + 2-Methylbutyryl-CoA in the cytosol. Dihydrolipoyllysine-Residue (2-Methylpropanoyl)Transferase, 2-Methylbutanoyl-Coa Forming (EC 2.3.1.168), encoded by ene:ENT_10610.
- NAD + Dihydrolipoamide ⇌ NADH + H+ + Lipoamide in the cytosol. Dihydrolipoamide Dehydrogenase (EC 1.8.1.4), encoded by ene:ENT_10650 or efs:EFS1_1175.
- Lipoamide + H+ + 3-Methyl-2-oxobutanoate → CO2 + S-(2-Methylpropionyl)-dihydrolipoamide in the cytosol. 3-Methyl-2-Oxobutanoate:Lipoamide Oxidoreductase(Decarboxylating And Acceptor-2-Methylpropanoylating) (EC 1.2.4.4), encoded by efa:EF1659 or ene:ENT_10640 or vbs:EGM51_15505.
- 2-Oxo-3-methylvalerate + H+ + Lipoamide ⇌ CO2 + S-(2-Methylbutanoyl)-dihydrolipoamide in the cytosol. 2-oxoisovalerate dehydrogenase, putative / 3-methyl-2-oxobutanoate dehydrogenase, putative / branched-chain alpha-keto acid dehydrogenase E1 alpha subunit, putative (EC 1.2.4.4), encoded by efa:EF1659 or ene:ENT_10640 or vbs:EGM51_15505.
- Pyruvate + H+ + Lipoamide → CO2 + S-Acetyldihydrolipoamide in the cytosol. PYRUVATEDECARB-RXN (EC 1.2.4.1), encoded by efa:EF1353 or efa:EF1354.
- CTP + tRNA with a 3' cytidine ⇌ tRNA with a 3' CC + PPi + H+ in the cytosol. CTP:tRNA cytidylyltransferase (EC 2.7.7.72), encoded by jpo:G7058_11125 or pagh:NIES204_08660 or efa:EF1558 or lai:LAC30SC_04890.
- tRNA with a 3' CC + ATP ⇌ tRNA with a 3' CCA end + PPi + H+ in the cytosol. ATP:tRNA adenylyltransferase (EC 2.7.7.72), encoded by jpo:G7058_11125 or pagh:NIES204_08660 or efa:EF1558 or lai:LAC30SC_04890.
- Adenylylselenate + ATP ⇌ 3'-Phosphoadenylylselenate + ADP + H+ in the cytosol. ATP:adenylylsulfate 3'-phosphotransferase (EC 2.7.1.25), encoded by bsym:CIT39_26695 or nmv:NITMOv2_0338 or bvl:BF3285c1_0489 or pmob:HG718_01310 or ksc:CD178_02331 or fer:FNB15_04195.
- 1,2-Diacyl-3-O-(alpha-D-glucopyranosyl)-sn-glycerol + UDP-glucose ⇌ Glcalpha1->2Glcalpha1->3acyl2Gro + UDP in the cytosol. Udp-Glucose:1,2-Diacyl-3-O-(Alpha-D-Glucopyranosyl)-Sn-Glycerol (1->2) Glucosyltransferase (EC 2.4.1.208), encoded by efd:EFD32_2495.
- NADH + 2 H+ + Riboflavin ⇌ Reduced riboflavin + NAD in the cytosol. Reduced-Riboflavin:Nad+ Oxidoreductase (EC 1.5.1.30, 1.5.1.41), encoded by lac:LBA1833 or ljf:FI9785_1677.
- NADH + FAD + H+ ⇌ FADH2 + NAD in the cytosol. Fadh2:Nad+ Oxidoreductase (EC 1.5.1.37), encoded by lac:LBA1833 or ljf:FI9785_1677.
- Acyl-[acyl-carrier protein] + NADP ⇌ trans-2,3-Dehydroacyl-[acyl-carrier protein] + NADPH + H+ in the cytosol. 1.3.1.10-RXN (EC 1.3.1.104, 1.3.1.39), encoded by efi:OG1RF_10225.
- Vitamin K + NADH + H+ ⇌ Reduced Vitamin K + NAD in the cytosol. NADH:(quinone-acceptor) oxidoreductase (EC 1.6.5.2), encoded by dgi:Desgi_2643.
- D-Glc-beta-(1->4)-Glc-alpha-1-diphospho-ditrans,octacis-undecaprenol + GDP-mannose ⇌ D-Man-alpha-(1->3)-D-Glc-beta-(1->4)-D-Glc-alpha-1-diphospho-ditrans,octacis-undecaprenol + GDP in the cytosol. GDP-mannose:D-Glc-beta-(1->4)-Glc-alpha-1-diphospho-ditrans,octacis-undecaprenol 3-alpha-mannosyltransferase (EC 2.4.1.252), encoded by fes:HER31_17020.
- 2-Propyn-1-al + H2O + NAD ⇌ Propynoate + NADH + 2 H+ in the cytosol. 2-Propyn-1-al:NAD+ oxidoreductase (EC 1.2.1.3), encoded by ene:ENT_03190.
- Methanol + H2O2 → Formaldehyde + 2 H2O in the cytosol. Methanol Hydrogen Peroxide Oxidoreductase (EC 1.11.1.21, 1.11.1.6, 1.11.1.7), encoded by rsa:RSal33209_0845.
- 5beta-Cholestane-3alpha,7alpha,26-triol + NAD ⇌ NADH + H+ + 3alpha,7alpha-Dihydroxy-5beta-cholestan-26-al in the cytosol. rxn03282 (EC 1.1.1.1), encoded by ene:ENT_01630 or btk:BT9727_3273.
- 3alpha,7alpha-Dihydroxy-5beta-cholestan-26-al + H2O + NAD ⇌ 3alpha,7alpha-Dihydroxy-5beta-cholestanate + NADH + 2 H+ in the cytosol. 3alpha,7alpha-Dihydroxy-5beta-cholestan-26-al:NAD+ oxidoreductase (EC 1.2.1.3), encoded by ene:ENT_03190.
- L-Serine + Selenohomocysteine ⇌ H2O + Selenocystathionine in the cytosol. L-Serine hydro-lyase (adding homocysteine) (EC 4.2.1.22), encoded by pbf:CFX0092_A0187.
- tRNA uridine + C15812 + ATP ⇌ tRNA containing s2U + C15811 + PPi + AMP in the cytosol. [enzyme]-S-sulfanylcysteine:tRNA-uridine sulfurtransferase(ATP-hydrolysing) (EC 2.8.1.4), encoded by ene:ENT_14200.
- H2O + ATP + Selenomethionine ⇌ Se-Adenosylselenomethionine + Phosphate + PPi + H+ in the cytosol. Atp:L-Selenomethione S-Adenosyltransferase (EC 2.5.1.6), encoded by efa:EF0784.
- Cyanoglycoside + H2O ⇌ Cyanohydrin + D-Glucose in the cytosol. Cyanoglycoside glucohydrolase (EC 3.2.1.21), encoded by noa:BKM31_32915 or now:GBF35_11770 or ene:ENT_06700.
- Galactose + D-Glucose → LACT + H2O in the cytosol. B-Galactosidase (EC 3.2.1.108, 3.2.1.23), encoded by efa:EF2709 or pmw:B2K_29645.
- 2-Dehydro-D-galactonate + NADP ⇌ 2,5-diketo-D-gluconate + NADPH + H+ in the cytosol. 2-dehydro-L-idonate:NADP+ 5-oxidoreductase (EC 1.1.1.274), encoded by shy:SHJG_0869.
- 14 Farnesylfarnesylgeraniol + 37 1-4-Dihydroxy-2-naphthoate ⇌ 27 CO2 + 14 PPi + 135 H+ + 47 2dmmq7 in the cytosol. R05617_c, encoded by efa:EF2056 or ene:ENT_29980.
- 2-Oxobutyrate + 2-Hydroxyethyl-ThPP ⇌ 2-Aceto-2-hydroxybutanoate + TPP in the cytosol. (S)-2-Aceto-2-hydroxybutanoate pyruvate-lyase (carboxylating) (EC 2.2.1.6), encoded by efa:EF1213.
- Pyruvate + 2-Hydroxyethyl-ThPP ⇌ TPP + (2S)-2-hydroxy-2-methyl-3-oxobutanoate in the cytosol. (S)-2-Acetolactate pyruvate-lyase (carboxylating) (EC 2.2.1.6), encoded by efa:EF1213.
- Pyruvate + 2-Hydroxyethyl-ThPP ⇌ TPP + ALCTT in the cytosol. 2-Acetolactate pyruvate-lyase (carboxylating) (EC 2.2.1.6), encoded by efa:EF1213.
- (2Z,6Z,10Z,14Z,18Z,22Z,26Z,30Z,34E,38E)-3,7,11,15,19,23,27,31,35,39,43-undecamethyltetratetraconta-2,6,10,14,18,22,26,30,34,38,42-undecaen-1-yl phosphate + UDP-glucose ⇌ alpha-D-Glucopyranosyl-diphospho-ditrans,octacis-undecaprenol + UMP in the cytosol. UDP-glucose:ditrans,octacis-undecaprenyl-phosphate glucose phosphotransferase (EC 2.7.8.31), encoded by pbor:BSF38_00473.
- Cobalt-precorrin 6B + 2 S-Adenosyl-L-methionine ⇌ Cobalt-precorrin 8 + CO2 + 2 S-Adenosyl-homocysteine + H+ in the cytosol. precorrin-6Y C5,15-methyltransferase (decarboxylating) (EC 2.1.1.132), encoded by mmad:MMJJ_16240.
- 4-Carboxy-4-hydroxy-2-oxoadipate ⇌ 4-Carboxy-2-oxo-3-hexenedioate + H2O in the cytosol. 4-Carboxy-4-hydroxy-2-oxoadipate hydro-lyase (EC 4.2.1.80), encoded by ebw:BWG_0239.
- ATP + D-Fructose ⇌ ADP + H+ + D-fructose-6-phosphate in the cytosol. Fructokinase (EC 2.7.1.1, 2.7.1.4), encoded by ene:ENT_06040.
- Glycodeoxycholate + H2O ⇌ Deoxycholate + Glycine in the cytosol. Glycodeoxycholate amidohydrolase (EC 3.5.1.24), encoded by fva:FV113G1_28320.
- Taurodeoxycholate + H2O ⇌ Taurine + Deoxycholate in the cytosol. Taurodeoxycholate amidohydrolase (EC 3.5.1.24), encoded by fva:FV113G1_28320.
- NADP + 6-O-phosphonato-alpha-D-glucopyranose ⇌ NADPH + H+ + 6-phospho-D-glucono-1-5-lactone in the cytosol. Glucose 6-Phosphate Dehydrogenase (G6P-A) (EC 1.1.1.49), encoded by ene:ENT_20830.
- NAD + 4-(Phosphonooxy)-threonine → NADH + CO2 + 3-Amino-2-oxopropyl phosphate in the cytosol. 4-(phosphonooxy)threonine:NAD oxidoreductase (EC 1.1.1.262), encoded by rhj:HZY79_12550.
- Diphthine + ATP + NH3 ⇌ Diphthamide + ADP + Phosphate + H+ in the cytosol. Diphthine:ammonia ligase (ADP-forming) (EC 6.3.1.14, 6.3.2.22), encoded by efl:EF62_2702.
- H2O + 1,3-Bisphospho-D-glycerate → Phosphate + H+ + 3-Phosphoglycerate in the cytosol. Acylphosphatase (EC 3.6.1.7), encoded by efd:EFD32_2022.
- N-Acetyl-beta-D-mannosaminyl-1,4-N-acetyl-D- glucosaminyldiphosphoundecaprenol + CDPglycerol → Teichoic acid + CMP in the cytosol. Teichoic acid biosynthesis, no gene assigned.
- 1.5 generic peptidoglycan (mass) + 0.05 Teichoic acid → Cell Wall polymer in the cytosol. Gram positive cell wall biosynthesis, no gene assigned.
- Glycerol-3-phosphate + Myristoyl-ACP → ACP + 1-tetradecanoyl-sn-glycerol 3-phosphate in the cytosol. glycerol-3-phosphate acyltransferase (C14:0) (EC 2.3.1.15), no gene assigned.
- 1-tetradecanoyl-sn-glycerol 3-phosphate + H+ + Myristoyl-ACP → 1,2-ditetradecanoyl-sn-glycerol 3-phosphate + ACP in the cytosol. 1-tetradecanoyl-sn-glycerol 3-phosphate O-acyltransferase (n-C14:0) (EC 2.3.1.51), no gene assigned.
- H2O + 1,2-ditetradecanoyl-sn-glycerol 3-phosphate → 1,2-Diacyl-sn-glycerol ditetradecanoyl + Phosphate + H+ in the cytosol. Phosphatidate phosphatase (n-C14:0) (EC 3.1.3.4), no gene assigned.
- UDP-glucose + 1,2-Diacyl-sn-glycerol ditetradecanoyl → UDP + Monoglucosyl-1,2 dimyristoylglycerol in the cytosol. myristoyl-UDP-glucosyltransferase (monoglucosyl), no gene assigned.
- Monoglucosyl-1,2 dimyristoylglycerol + UDP-glucose → Diglucosyl-1,2 dimyristoylglycerol + UDP in the cytosol. myristoyl-UDP-glucosyltransferase (diglucosyl), no gene assigned.
- 0.005 Phosphatidylglycerophosphate ditetradecanoyl + 0.005 Phosphatidylglycerophosphate dihexadecanoyl + 0.005 Phosphatidylglycerol dioctadecanoyl + 0.005 Diglucosyl-1,2 dipalmitoylglycerol + 0.005 Diglucosyl-1,2 dimyristoylglycerol + 0.005 Monoglucosyl-1,2 dipalmitoylglycerol + 0.005 Monoglucosyl-1,2 dimyristoylglycerol → Lipid in the cytosol. Lipid composition, no gene assigned.
- CTP + 1,2-ditetradecanoyl-sn-glycerol 3-phosphate → PPi + H+ + CDP-1,2-ditetradecanoylglycerol in the cytosol. CDP-diacylglycerol synthetase (n-C14:0) (EC 2.7.7.41), no gene assigned.
- CDP-1,2-ditetradecanoylglycerol + Glycerol-3-phosphate → CMP + Phosphatidylglycerophosphate ditetradecanoyl in the cytosol. Phosphatidylglycerol synthase (n-C14:0) (EC 2.7.8.5), no gene assigned.
- 0.5 CTP + 0.5 UTP + 2 ATP + 0.5 GTP + H2O → RNA transcription + 2 ADP + 2 Phosphate + PPi in the cytosol. RNA transcription, no gene assigned.
- 16 NADPH + 15 H+ + Acetoacetyl-ACP + 7 Malonyl-acyl-carrierprotein- → Octadecanoyl-ACP + 8 H2O + 16 NADP + 7 CO2 + 7 ACP in the cytosol. Fatty Acid Biosynthesis (N-C18:0), no gene assigned.
- H+ + Glycerol-3-phosphate + Octadecanoyl-ACP → 1-octadecanoyl-sn-glycerol 3-phosphate + ACP in the cytosol. glycerol-3-phosphate acyltransferase (C18:0) (EC 2.3.1.15), no gene assigned.
- 1-octadecanoyl-sn-glycerol 3-phosphate + 2 H+ + Octadecanoyl-ACP → 1,2-dioctadecanoyl-sn-glycerol 3-phosphate + ACP in the cytosol. 1-octadecanoyl-sn-glycerol 3-phosphate O-acyltransferase (n-C18:0) (EC 2.3.1.51), no gene assigned.
- 1,2-dioctadecanoyl-sn-glycerol 3-phosphate + CTP → PPi + H+ + CDP-1,2-dioctadecanoylglycerol in the cytosol. CDP-diacylglycerol synthetase (n-C18:0) (EC 2.7.7.41), no gene assigned.
- CDP-1,2-dioctadecanoylglycerol + Glycerol-3-phosphate → Phosphatidylglycerophosphate dioctadecanoyl + CMP in the cytosol. Phosphatidylglycerol synthase (n-C18:0) (EC 2.7.8.5), no gene assigned.
- H2O + Phosphatidylglycerophosphate dioctadecanoyl → Phosphate + H+ + Phosphatidylglycerol dioctadecanoyl in the cytosol. phosphatidylglycerol phosphate phosphatase (n-C18:0) (EC 3.1.3.27), no gene assigned.
- H+ + Glycerol-3-phosphate + Palmitoyl-CoA → CoA + 1-hexadecanoyl-sn-glycerol 3-phosphate in the cytosol. Glycerol-3-Phosphate: Acyl-Coa Acyltransferase (16:0) (EC 2.3.1.15), no gene assigned.
- 1-hexadecanoyl-sn-glycerol 3-phosphate + Palmitoyl-CoA → 1,2-dihexadecanoyl-sn-glycerol 3-phosphate + CoA in the cytosol. palmitoyl-1-acylglycerol-3-phosphate O-acyltransferase (EC 2.3.1.51), no gene assigned.
- CTP + 1,2-dihexadecanoyl-sn-glycerol 3-phosphate → CDP-1,2-dihexadecanoylglycerol + PPi + H+ in the cytosol. CDP-diacylglycerol synthetase (n-C16:0) (EC 2.7.7.41), no gene assigned.
- Glycerol-3-phosphate + CDP-1,2-dihexadecanoylglycerol → CMP + Phosphatidylglycerophosphate dihexadecanoyl in the cytosol. Phosphatidylglycerol synthase (n-C16:0) (EC 2.7.8.5), no gene assigned.
- H2O + 1,2-dihexadecanoyl-sn-glycerol 3-phosphate → Phosphate + H+ + 1,2-Diacyl-sn-glycerol dihexadecanoyl in the cytosol. Phosphatidate phosphatase (n-C16:0) (EC 3.1.3.4), no gene assigned.
- 1,2-Diacyl-sn-glycerol dihexadecanoyl + UDP-glucose → Monoglucosyl-1,2 dipalmitoylglycerol + UDP in the cytosol. palmitoyl-UDP-glucosyltransferase (monoglucosyl), no gene assigned.
- UDP-glucose + Monoglucosyl-1,2 dipalmitoylglycerol → UDP + Diglucosyl-1,2 dipalmitoylglycerol in the cytosol. palmitoyl-UDP-glucosyltransferase (diglucosyl), no gene assigned.
- H2O + NAD + AIR → NADH + 2 Formate + 3 H+ + 4-Amino-5-phosphomethyl-2-methylpyrimidine in the cytosol. 4-amino-2-methyl-5-phosphomethylpyrimidine synthetase, no gene assigned.
- Undecaprenyl-diphospho-N-acetylmuramoyl-(N-acetylglucosamine)-L-alanyl-gamma-D-glutamyl-L-lysyl-D-alanyl-D-alanine + Undecaprenyl-diphospho-N-acetylmuramoyl--N-acetylglucosamine-L-ala-D-glu-meso-2-6-diaminopimeloyl-D-ala-D-ala + 4 ATP + H2O → generic peptidoglycan (mass) + Bactoprenyl diphosphate + 0.5 D-Alanine + 4 ADP + 4 Phosphate in the cytosol. Peptidoglycan synthesis, no gene assigned.
- dATP + 0.5 dCTP + TTP + 0.5 dGTP + 4 ATP + H2O → DNA replication + 4 ADP + 4 Phosphate + PPi in the cytosol. DNA replication, no gene assigned.
- H2O + Iminoaspartate → NH3 + Oxaloacetate in the cytosol. RXN-9771, no gene assigned.
- L-Glutamine + Chorismate → Pyruvate + L-Glutamate + H+ + ABEE in the cytosol. para-aminobenzoate synthetase component II, no gene assigned.
- 0.005 Mn2+ + 0.005 Mg + 0.005 Ca2+ + 0.005 BIOT + 0.005 PAN + 0.005 Pyridoxol + 0.005 Folate + 0.005 Nicotinamide + 0.005 ABEE + 0.005 Riboflavin + 0.005 Thiamin + 0.005 Co2+ + 0.005 Na+ + 0.005 Fe2+ + 0.005 K+ + 0.005 Cl- + 0.005 Acetyl-CoA + 0.0005 CoA + 0.0005 FAD + 0.005 NAD + 0.005 NADH + 0.005 NADP + 0.005 NADPH + 0.005 ATP + 0.005 ADP + 0.5 Phosphate + 0.005 PPi + 0.005 GTP + 0.005 GDP → Cofactor Pool in the cytosol. Cofactor Pool, no gene assigned.
- Carboxybiotin-carboxyl-carrier protein + Acetyl-CoA ⇌ Malonyl-CoA + Holo-[carboxylase] in the cytosol. Acetyl-Coa Carboxylase (Biotin-Dependent) (EC 6.4.1.2), encoded by ene:ENT_19880 or ene:ENT_19890.
- 14 NADPH + Acetyl-CoA + 20 H+ + 7 Malonyl-CoA → 6 H2O + 14 NADP + 8 CoA + 7 CO2 + Palmitate in the cytosol. B-Ketoacyl Synthetase (Palmitate, N-C16:0), no gene assigned.
- 6 NADPH + Acetyl-CoA + 8 H+ + 3 Malonyl-CoA → 2 H2O + 6 NADP + 4 CoA + 3 CO2 + octanoate in the cytosol. fatty acid synthase (n-C8:0), lumped reaction, no gene assigned.
- Acetyl-CoA + H+ + Malonyl-CoA → CoA + CO2 + Acetoacetyl-CoA in the cytosol. Acetyl-Coa:Malonyl-Coa C-Acetyltransferase (Decarboxylating) (EC 2.3.1.194), no gene assigned.
- ATP + H2CO3 + Holo-[carboxylase] ⇌ ADP + Phosphate + H+ + Carboxybiotin-carboxyl-carrier protein in the cytosol. biotin carboxylase (EC 6.3.4.14), encoded by efl:EF62_2974.

Genes: stc:str2006, cdj:BFC22_03470, cbol:CGC65_22710, marr:BKP56_11540, efl:EF62_1405, vas:GT360_13010, ary:ATC04_17510, bhan:CGC63_04110, efq:DR75_1620, vpn:A21D_03987, ssr:SALIVB_1124, ene:ENT_20060, got:AXE85_03085, ski:D7D50_03620, efa:EF0896, psf:PSE_3210, tpi:TREPR_0229, mbry:B1812_01580, efs:EFS1_0230, efs:EFS1_1340, alf:CFBP5473_24040, gba:J421_2715, gei:GEI7407_1608, kst:KSMBR1_1896, mbu:Mbur_1899, och:CES85_3907, din:Selin_2550, ppsc:EHS13_20670, mzi:HWN40_09105, efa:EF2709, pmw:B2K_29645, efa:EF2487, this:HZT40_01845, this:HZT40_01820, efs:EFS1_0493, ene:ENT_14540, cgrn:4412665_01849, mro:MROS_1678, ene:ENT_26580, efa:EF2597, sof:NCTC11214_02786, efs:EFS1_1360, efs:EFS1_0031, efa:EF1243, efa:EF0291, ene:ENT_06760, efl:EF62_0660, ene:ENT_27510, efa:EF1020, ene:ENT_08670, acit:HPK19_13555, efa:EF0272, csr:Cspa_c13420, kst:KSMBR1_2007, lps:LPST_C1108, dal:Dalk_2742, efs:EFS1_1197, llm:llmg_2331, efi:OG1RF_12519, efa:EF0187, ene:ENT_02560, lagg:B0E33_10030, spm:spyM18_2055, ene:ENT_23670, efs:EFS1_2418, vei:Veis_0353, ene:ENT_10610, jpo:G7058_11125, pagh:NIES204_08660, efa:EF1558, lai:LAC30SC_04890, bsym:CIT39_26695, nmv:NITMOv2_0338, bvl:BF3285c1_0489, pmob:HG718_01310, ksc:CD178_02331, fer:FNB15_04195, efd:EFD32_2495, lac:LBA1833, ljf:FI9785_1677, efi:OG1RF_10225, efa:EF1659, ene:ENT_10640, vbs:EGM51_15505, efl:EF62_0381, dgi:Desgi_2643, fes:HER31_17020, ene:ENT_19880, ene:ENT_19890, ene:ENT_03190, rsa:RSal33209_0845, efs:EFS1_2721, efl:EF62_0378, efa:EF3320, rpc:RPC_0660, kko:Kkor_0726, git:C6V83_07625, ene:ENT_01630, btk:BT9727_3273, ene:ENT_10650, efs:EFS1_1175, pbf:CFX0092_A0187, ene:ENT_14200, efa:EF0784, efa:EF1353, efa:EF1354, noa:BKM31_32915, now:GBF35_11770, ene:ENT_06700, shy:SHJG_0869, efa:EF2056, ene:ENT_29980, efa:EF1213, pbor:BSF38_00473, efl:EF62_2974, mmad:MMJJ_16240, ebw:BWG_0239, ene:ENT_06040, fva:FV113G1_28320, ene:ENT_20830, rhj:HZY79_12550, efl:EF62_2702, efd:EFD32_2022